Cardiolipin Biosynthesis CL(a-13:0/17:0/i-20:0/i-20:0) (SMP0224390)

Organism: Homo sapiens
Category: Metabolite Pathway / Metabolic

Summary
Cardiolipin (CL) is an important component of the inner mitochondrial membrane where it constitutes about 20% of the total lipid composition. It is essential for the optimal function of numerous enzymes that are involved in mitochondrial energy metabolism (Wikipedia). Cardiolipin biosynthesis occurs mainly in the mitochondria, but there also exists an alternative synthesis route for CDP-diacylglycerol that takes place in the endoplasmic reticulum. This second route may supplement this pathway. All membrane-localized enzymes are coloured dark green in the image. First, dihydroxyacetone phosphate (or glycerone phosphate) from glycolysis is used by the cytosolic enzyme glycerol-3-phosphate dehydrogenase [NAD(+)] to synthesize sn-glycerol 3-phosphate. Second, the mitochondrial outer membrane enzyme glycerol-3-phosphate acyltransferase esterifies an acyl-group to the sn-1 position of sn-glycerol 3-phosphate to form 1-acyl-sn-glycerol 3-phosphate (lysophosphatidic acid or LPA). Third, the enzyme 1-acyl-sn-glycerol-3-phosphate acyltransferase converts LPA into phosphatidic acid (PA or 1,2-diacyl-sn-glycerol 3-phosphate) by esterifying an acyl-group to the sn-2 position of the glycerol backbone. PA is then transferred to the inner mitochondrial membrane to continue cardiolipin synthesis. Fourth, magnesium-dependent phosphatidate cytidylyltransferase catalyzes the conversion of PA into CDP-diacylglycerol. Fifth, CDP-diacylglycerol--glycerol-3-phosphate 3-phosphatidyltransferase synthesizes phosphatidylglycerophosphate (PGP). Sixth, phosphatidylglycerophosphatase and protein-tyrosine phosphatase dephosphorylates PGP to form phosphatidylglycerol (PG). Last, cardiolipin synthase catalyzes the synthesis of cardiolipin by transferring a phosphatidyl group from a second CDP-diacylglycerol to PG. It requires a divalent metal cation cofactor.

Reactions among these elements
1. Dihydroxyacetone phosphate + NADH => Glycerol 3-phosphate + NAD; catalyst: Glycerol-3-phosphate dehydrogenase [NAD(+)], cytoplasmic (GPD1)
2. Anteisotridecanoyl-CoA + Glycerol 3-phosphate => Coenzyme A + LysoPA(a-13:0/0:0); catalyst: Glycerol-3-phosphate acyltransferase (GPAM)

Proteins
Glycerol-3-phosphate dehydrogenase [NAD(+)], cytoplasmic (GPD1, P21695); 1-Acyl-sn-glycerol-3-phosphate acyltransferase epsilon (AGPAT5, Q9NUQ2); Phosphatidate cytidylyltransferase 2 (CDS2, O95674); CDP-diacylglycerol--glycerol-3-phosphate 3-phosphatidyltransferase, mitochondrial (PGS1, Q32NB8); Phosphatidylglycerophosphatase and protein-tyrosine phosphatase 1 (PTPMT1, Q8WUK0); Cardiolipin synthase (CRLS1, Q9UJA2); Glycerol-3-phosphate acyltransferase

Genes in the diagram
GPAM

Metabolites
Anteisotridecanoyl-CoA; CDP-DG(i-20:0/i-20:0); Coenzyme A; Cytidine monophosphate; Cytidine triphosphate; Dihydroxyacetone phosphate; Glycerol 3-phosphate; Heptadecanoyl-CoA; Hydrogen Ion; LysoPA(a-13:0/0:0); NAD; NADH; PG(16:0/16:0); Phosphate; Pyrophosphate; Water

References
PMID 16678169, PMID 21173190, PMID 22409430, PMID 16460752, PMID 24549054, PMID 7772607, PMID 14702039, PMID 17974005